One subsystem of Path2Models BMID000000142594, a genome-scale metabolic model of Pseudomonas aeruginosa B136-33: 3 reactions and 3 genes.
The model assigns no subsystems; reactions are grouped by the KEGG pathway of their KEGG reaction, so a group may be only a fragment of its pathway. Arrows are two-way because the pipeline did not curate directions.

1. 1-Acyl-glycerone-3-phosphate:long-chain-alcohol O-3-phospho-2-oxopropanyltransferase, EC 2.5.1.26
   1-acylglycerone 3-phosphate + fatty alcohol <-> Long-chain acid anion + O-alkylglycerone phosphate  (intracellular)
   Genes: G655_09655
   KEGG R04311

2. Plasmenylethanolamine ethanolamine phosphohydrolase, EC 3.1.4.3
   H(+) + phosphoethanolamine + 1-O-(alk-1-enyl)-2-O-acylglycerol <-> 1-(alk-1-enyl)-2-acyl-sn-glycero-3-phosphoethanolamine + H2O  (intracellular)
   Genes: G655_08165 or G655_21135
   KEGG R07381

3. R07384, EC 2.7.8.1
   H(+) + 1-(alk-1-enyl)-2-acyl-sn-glycero-3-phosphoethanolamine + CMP <-> 1-O-(alk-1-enyl)-2-O-acylglycerol + CDP-ethanolamine(1-)  (intracellular)
   Genes: G655_08165 or G655_21135
   KEGG R07384

Subsystem: Ether lipid metabolism